Cardiolipin Biosynthesis CL(15:0/18:0/18:0/18:2(9Z,11Z)) (SMP0299787)

Organism: Mus musculus
Category: Metabolite Pathway / Metabolic

Summary:
Cardiolipin (CL) is an important component of the inner mitochondrial membrane where it constitutes about 20% of the total lipid composition. It is essential for the optimal function of numerous enzymes that are involved in mitochondrial energy metabolism (Wikipedia). Cardiolipin biosynthesis occurs mainly in the mitochondria, but there also exists an alternative synthesis route for CDP-diacylglycerol that takes place in the endoplasmic reticulum. This second route may supplement this pathway. All membrane-localized enzymes are coloured dark green in the image. First, dihydroxyacetone phosphate (or glycerone phosphate) from glycolysis is used by the cytosolic enzyme glycerol-3-phosphate dehydrogenase [NAD(+)] to synthesize sn-glycerol 3-phosphate. Second, the mitochondrial outer membrane enzyme glycerol-3-phosphate acyltransferase esterifies an acyl-group to the sn-1 position of sn-glycerol 3-phosphate to form 1-acyl-sn-glycerol 3-phosphate (lysophosphatidic acid or LPA). Third, the enzyme 1-acyl-sn-glycerol-3-phosphate acyltransferase converts LPA into phosphatidic acid (PA or 1,2-diacyl-sn-glycerol 3-phosphate) by esterifying an acyl-group to the sn-2 position of the glycerol backbone. PA is then transferred to the inner mitochondrial membrane to continue cardiolipin synthesis. Fourth, magnesium-dependent phosphatidate cytidylyltransferase catalyzes the conversion of PA into CDP-diacylglycerol. Fifth, CDP-diacylglycerol--glycerol-3-phosphate 3-phosphatidyltransferase synthesizes phosphatidylglycerophosphate (PGP). Sixth, phosphatidylglycerophosphatase and protein-tyrosine phosphatase dephosphorylates PGP to form phosphatidylglycerol (PG). Last, cardiolipin synthase catalyzes the synthesis of cardiolipin by transferring a phosphatidyl group from a second CDP-diacylglycerol to PG. It requires a divalent metal cation cofactor.

Proteins:
Glycerol-3-phosphate dehydrogenase [NAD(+)], cytoplasmic (Gpd1, P13707); Glycerol-3-phosphate dehydrogenase [NAD(+)], cytoplasmic (Gpd1, Q5DTS5); 1-Acyl-sn-glycerol-3-phosphate acyltransferase epsilon (Agpat5, Q9D1E8); 1-acyl-sn-glycerol-3-phosphate acyltransferase epsilon (Agpat5, Q8CGN6); Phosphatidate cytidylyltransferase 2 (Cds2, Q99L43); Phosphatidate cytidylyltransferase 2 (Cds2, Q6NSU1); CDP-diacylglycerol--glycerol-3-phosphate 3-phosphatidyltransferase, mitochondrial (Pgs1, Q8BHF7); CDP-diacylglycerol--glycerol-3-phosphate 3-phosphatidyltransferase, mitochondrial (Pgs1, Q8R4R7); Phosphatidylglycerophosphatase and protein-tyrosine phosphatase 1 (Ptpmt1, Q66GT5); Phosphatidylglycerophosphatase and protein-tyrosine phosphatase 1 (Ptpmt1, Q9D622); Glycerol-3-phosphate acyltransferase; Cardiolipin synthase

Genes in the diagram:
Gpam, Crls1

Metabolites:
CDP-DG(15:0/15:0); Coenzyme A; Cytidine monophosphate; Cytidine triphosphate; Dihydroxyacetone phosphate; Glycerol 3-phosphate; Hydrogen Ion; LysoPA(15:0/0:0); NAD; NADH; Oleoyl-CoA; PA(15:0/15:0); PG(16:0/16:0); PGP(15:0/15:0); Phosphate; Pyrophosphate; Tetradecanoyl-CoA ; Water

Reactions among these elements:
1. Dihydroxyacetone phosphate + NADH => Glycerol 3-phosphate + NAD; catalysed by Glycerol-3-phosphate dehydrogenase [NAD(+)], cytoplasmic (Gpd1)
2. CDP-DG(15:0/15:0) + Glycerol 3-phosphate => PGP(15:0/15:0) + Cytidine monophosphate; catalysed by CDP-diacylglycerol--glycerol-3-phosphate 3-phosphatidyltransferase, mitochondrial

References:
PMID 3027100, PMID 3755721, PMID 3015943, PMID 1721057, PMID 16682971, PMID 16141072